Histidine metabolism in Limosilactobacillus mucosae
Subsystem of Lactobacillus mucosae CRL573 (Tjmoutinho/Lactobacillus), a genome-scale metabolic model of Limosilactobacillus mucosae. It holds 14 reactions and 13 genes.
The model file names no subsystems; reactions are grouped by the subsystem or pathway that their identifiers have in BiGG, VMH, KEGG or MetaCyc, so a group may be only a fragment of its pathway.

1. 5-Amino-2-oxopentanoate:2-oxoglutarate aminotransferase (rxn02320_c), EC 2.6.1.9
   2-Oxoglutarate + L-histidinol-phosphate <=> L-Glutamate + imidazole acetol-phosphate  (cytosol)
   Genes: 97478_._10_._peg_._979

2. N-Formimino-L-glutamate formiminohydrolase (rxn01639_c), EC 3.5.3.8
   L-Glutamate + Formamide => H2O + N-Formimino-L-glutamate  (cytosol)
   Genes: 97478_._10_._peg_._99

3. 5-Formiminotetrahydrofolate:L-glutamate N-formiminotransferase (rxn01641_c), EC 2.1.2.5
   L-Glutamate + 5-Formiminotetrahydrofolate <=> Tetrahydrofolate + N-Formimino-L-glutamate  (cytosol)
   Genes: 97478_._10_._peg_._1574

4. L-Histidinol-phosphate phosphohydrolase (rxn02160_c), EC 3.1.3.15
   H2O + L-histidinol-phosphate => Phosphate + L-Histidinol  (cytosol)
   Genes: 97478_._10_._peg_._966

5. L-Histidinol:NAD+ oxidoreductase (rxn02159_c), EC 1.1.1.23
   NAD + L-Histidinol <=> NADH + H+ + L-Histidinal  (cytosol)
   Genes: 97478_._10_._peg_._970 or 97478_._10_._peg_._970

6. L-Histidinal:NAD+ oxidoreductase (rxn00863_c), EC 1.1.1.23
   H2O + NAD + L-Histidinal => NADH + 2 H+ + L-Histidine  (cytosol)
   Genes: 97478_._10_._peg_._970 or 97478_._10_._peg_._970

7. beta-Alanyl-N(pai)-methyl-L-histidine hydrolase (rxn02353_c), EC 3.4.13.20, 3.4.13.5
   H2O + Anserine <=> beta-Alanine + 1-Methylhistidine  (cytosol)
   Genes: 97478_._10_._peg_._1200

8. N-Formyl-L-aspartate amidohydrolase (rxn00376_c), EC 3.5.1.15, 3.5.1.8
   H2O + N-Formyl-L-aspartate <=> L-Aspartate + Formate  (cytosol)
   Genes: 97478_._10_._peg_._150

9. 1-(5-phospho-D-ribosyl)-ATP:diphosphate phospho-alpha-D-ribosyl-transferase (rxn00789_c), EC 2.4.2.17
   ATP + PRPP => PPi + H+ + Phosphoribosyl-ATP  (cytosol)

10. Phosphoribosyl-ATP pyrophosphohydrolase (rxn02834_c), EC 3.6.1.31
   H2O + Phosphoribosyl-ATP => PPi + 2 H+ + Phosphoribosyl-AMP  (cytosol)
   Genes: 97478_._10_._peg_._978

11. 1-(5-phospho-D-ribosyl)-AMP 1,6-hydrolase (rxn02835_c), EC 3.5.4.19
   H2O + Phosphoribosyl-AMP <=> phosphoribosylformiminoaicar-phosphate  (cytosol)
   Genes: 97478_._10_._peg_._978

12. N-(5'-Phospho-D-ribosylformimino)-5-amino-1- (5''-phospho-D-ribosyl)-4-imidazolecarboxamide ketol-isomerase (rxn03175_c), EC 5.3.1.16
   H+ + phosphoribosylformiminoaicar-phosphate <=> phosphoribulosylformimino-AICAR-phosphate  (cytosol)
   Genes: 97478_._10_._peg_._973

13. Imidazole-glycerol-3-phosphate synthase (rxn03135_c), EC 2.4.2.-, 4.1.3.-, 4.3.2.10
   L-Glutamine + phosphoribulosylformimino-AICAR-phosphate => L-Glutamate + 2 H+ + D-erythro-imidazol-glycerol-phosphate + AICAR  (cytosol)
   Genes: 97478_._10_._peg_._974 or 97478_._10_._peg_._975 or 97478_._10_._peg_._976

14. D-erythro-1-(Imidazol-4-yl)glycerol 3-phosphate hydro-lyase (rxn02473_c), EC 4.2.1.19
   D-erythro-imidazol-glycerol-phosphate => H2O + imidazole acetol-phosphate  (cytosol)
   Genes: 97478_._10_._peg_._971

Genes: 97478_._10_._peg_._979, 97478_._10_._peg_._966, 97478_._10_._peg_._970, 97478_._10_._peg_._978, 97478_._10_._peg_._1200, 97478_._10_._peg_._973, 97478_._10_._peg_._150, 97478_._10_._peg_._974, 97478_._10_._peg_._975, 97478_._10_._peg_._976, 97478_._10_._peg_._99, 97478_._10_._peg_._971, 97478_._10_._peg_._1574